AGORA2 Bifidobacterium breve UCC2003 NCIMB8807: Pyrimidine catabolism
Organism: Bifidobacterium breve UCC2003 NCIMB8807
10 reactions and 5 genes.

1. dCMP deaminase (CMP), irreversible (CMPDAi), EC 3.5.4.12
   CMP + H2O + H+ → Ammonium + UMP  (cytosol)

2. 5-Nucleotidase (UMP) (NTD2), EC 3.1.3.5
   H2O + UMP → phosphate + Uridine  (cytosol)
   Genes: 326426.7.peg.1465

3. Cytosine Deaminase (CSND), EC 3.5.4.1
   cytosine + H2O + H+ → Ammonium + uracil  (cytosol)
   Genes: 326426.7.peg.1470

4. NAD dependent dihydoorotic acid dehydrogenase (DHORDnad)
   (S)-dihydroorotate + NAD+ → H+ + NADH + Orotate  (cytosol)
   Genes: 326426.4.1049_10.peg or 326426.4.1050_11.peg

5. DUTP Diphosphatase (DUTPDP), EC 3.6.1.-, 3.6.1.23, 3.6.1.9
   dUTP + H2O → dUMP + H+ + Diphosphate  (cytosol)
   Genes: 326426.7.peg.1264

6. 5-Nucleotidase (dUMP) (NTD1), EC 3.1.3.5, 3.1.3.89
   dUMP + H2O → Deoxyuridine + phosphate  (cytosol)
   Genes: 326426.7.peg.1465

7. 5-Methylcytosine aminohydrolase (MCSNAH1r), EC 3.5.4.1
   5-Methylcytosine + H2O + H+ → Ammonium + Thymine  (cytosol)
   Genes: 326426.7.peg.1470

8. 5-Nucleotidase (dCMP) (NTD3), EC 3.1.3.5, 3.1.3.89
   dCMP + H2O → Deoxycytidine + phosphate  (cytosol)
   Genes: 326426.7.peg.1465

9. 5-Nucleotidase (CMP) (NTD4), EC 3.1.3.5, 3.1.3.91
   CMP + H2O → Cytidine + phosphate  (cytosol)
   Genes: 326426.7.peg.1465

10. 5-Nucleotidase (dTMP) (NTD5), EC 3.1.3.35, 3.1.3.5, 3.1.3.89
   dTMP + H2O → phosphate + Thymidine  (cytosol)
   Genes: 326426.7.peg.1465